One subsystem of Lactobacillus rhamnosus strain 988_LRHA (Tjmoutinho/Lactobacillus), a genome-scale metabolic model of Lacticaseibacillus rhamnosus: 111 reactions and 110 genes (part 2 of 2).
The model file names no subsystems; reactions are grouped by the subsystem or pathway that their identifiers have in BiGG, VMH, KEGG or MetaCyc, so a group may be only a fragment of its pathway.

reaction | equation | compartment | EC | gene rule | PMID
riboflavin transport in via proton symport | H+ [extracellular] + Riboflavin [extracellular] <-> H+ [cytosol] + Riboflavin [cytosol] | several | - | 47715__SBML_DOTtSBML_DOT__peg_._796 | -
ATP phosphohydrolase (disaccharide-importing) | H2O [cytosol] + ATP [cytosol] + Amylotriose [extracellular] -> ADP [cytosol] + Phosphate [cytosol] + H+ [cytosol] + Amylotriose [cytosol] | several | 3.6.3.18 | 47715__SBML_DOTtSBML_DOT__peg_._1459 | -
D-alanine transport via proton symport | H+ [extracellular] + D-Alanine [extracellular] <-> H+ [cytosol] + D-Alanine [cytosol] | several | 2.A.3.1.- | 47715__SBML_DOTtSBML_DOT__peg_._1335 or 47715__SBML_DOTtSBML_DOT__peg_._1335 | -
monosaccharide-transporting ATPase | H2O [cytosol] + ATP [cytosol] + Thyminose [extracellular] -> ADP [cytosol] + Phosphate [cytosol] + H+ [cytosol] + Thyminose [cytosol] | several | 3.6.3.17 | 47715__SBML_DOTtSBML_DOT__peg_._123 and 47715__SBML_DOTtSBML_DOT__peg_._124 and 47715__SBML_DOTtSBML_DOT__peg_._125 | -
Maltose-ABC transport | H2O [cytosol] + ATP [cytosol] + Maltose [extracellular] -> ADP [cytosol] + Phosphate [cytosol] + H+ [cytosol] + Maltose [cytosol] | several | 3.6.3.18, 3.6.3.19, 3.A.1.1.- | 47715__SBML_DOTtSBML_DOT__peg_._1459 | -
Isethionate transport via ABC system | H2O [cytosol] + ATP [cytosol] + Isethionate [extracellular] -> ADP [cytosol] + Phosphate [cytosol] + H+ [cytosol] + Isethionate [cytosol] | several | - | 47715__SBML_DOTtSBML_DOT__peg_._1170 | -
butanesulfonate transport via ABC system | H2O [cytosol] + ATP [cytosol] + butanesulfonate [extracellular] -> ADP [cytosol] + Phosphate [cytosol] + H+ [cytosol] + butanesulfonate [cytosol] | several | - | 47715__SBML_DOTtSBML_DOT__peg_._1170 | -
L-lysine reversible transport via proton symport | L-Lysine [extracellular] + H+ [extracellular] <-> L-Lysine [cytosol] + H+ [cytosol] | several | - | 47715__SBML_DOTtSBML_DOT__peg_._935 | -
Glycine betaine transport via ABC system | H2O [cytosol] + ATP [cytosol] + BET [extracellular] -> ADP [cytosol] + Phosphate [cytosol] + H+ [cytosol] + BET [cytosol] | several | 3.A.1.12.- | ((47715__SBML_DOTtSBML_DOT__peg_._1105 or 47715__SBML_DOTtSBML_DOT__peg_._3025) and (47715__SBML_DOTtSBML_DOT__peg_._1106 or 47715__SBML_DOTtSBML_DOT__peg_._3025) and (47715__SBML_DOTtSBML_DOT__peg_._1107 or 47715__SBML_DOTtSBML_DOT__peg_._3024)) or (47715__SBML_DOTtSBML_DOT__peg_._1107 or 47715__SBML_DOTtSBML_DOT__peg_._3024) | -
Gly-Try ABC transporters | H2O [cytosol] + ATP [cytosol] + Gly-Tyr [extracellular] -> ADP [cytosol] + Phosphate [cytosol] + H+ [cytosol] + Gly-Tyr [cytosol] | several | 3.A.1.5.- | (47715__SBML_DOTtSBML_DOT__peg_._1606 or 47715__SBML_DOTtSBML_DOT__peg_._859 or 47715__SBML_DOTtSBML_DOT__peg_._973) or (47715__SBML_DOTtSBML_DOT__peg_._1604 or 47715__SBML_DOTtSBML_DOT__peg_._861 or 47715__SBML_DOTtSBML_DOT__peg_._970) or (47715__SBML_DOTtSBML_DOT__peg_._1607 or 47715__SBML_DOTtSBML_DOT__peg_._860 or 47715__SBML_DOTtSBML_DOT__peg_._972) or (47715__SBML_DOTtSBML_DOT__peg_._102 or 47715__SBML_DOTtSBML_DOT__peg_._1227 or 47715__SBML_DOTtSBML_DOT__peg_._1603 or 47715__SBML_DOTtSBML_DOT__peg_._2188 or 47715__SBML_DOTtSBML_DOT__peg_._2195 or 47715__SBML_DOTtSBML_DOT__peg_._863) | -
ATP phosphohydrolase (ferric-ion-transporting) | H2O [cytosol] + ATP [cytosol] + fe3 [extracellular] -> ADP [cytosol] + Phosphate [cytosol] + H+ [cytosol] + fe3 [cytosol] | several | 3.6.3.30, 7.2.2.e | - | -
Proton sodium antiport | H+ [cytosol] + Na+ [extracellular] <-> H+ [extracellular] + Na+ [cytosol] | several | - | 47715__SBML_DOTtSBML_DOT__peg_._2058 or 47715__SBML_DOTtSBML_DOT__peg_._2810 or 47715__SBML_DOTtSBML_DOT__peg_._2810 | -
manganese transport in via proton symport | Mn2+ [extracellular] + H+ [extracellular] -> Mn2+ [cytosol] + H+ [cytosol] | several | 2.A.55.-.- | 47715__SBML_DOTtSBML_DOT__peg_._1197 or 47715__SBML_DOTtSBML_DOT__peg_._2918 | -
cobalt transport in/out via permease (no H+) | Co2+ [cytosol] <-> Co2+ [extracellular] | several | - | 47715__SBML_DOTtSBML_DOT__peg_._1512 or 47715__SBML_DOTtSBML_DOT__peg_._226 or 47715__SBML_DOTtSBML_DOT__peg_._2527 or 47715__SBML_DOTtSBML_DOT__peg_._2978 | -
arsenobetaine transport in via ABC system | H2O [cytosol] + ATP [cytosol] + ARSENOBETAINE [extracellular] -> ADP [cytosol] + Phosphate [cytosol] + H+ [cytosol] + ARSENOBETAINE [cytosol] | several | - | (47715__SBML_DOTtSBML_DOT__peg_._1105 or 47715__SBML_DOTtSBML_DOT__peg_._3025) and (47715__SBML_DOTtSBML_DOT__peg_._1106 or 47715__SBML_DOTtSBML_DOT__peg_._3025) and (47715__SBML_DOTtSBML_DOT__peg_._1107 or 47715__SBML_DOTtSBML_DOT__peg_._3024) | -
L-methionine S-oxide transport via ABC system | H2O [cytosol] + ATP [cytosol] + L-Methionine S-oxide [extracellular] -> ADP [cytosol] + Phosphate [cytosol] + H+ [cytosol] + L-Methionine S-oxide [cytosol] | several | - | (47715__SBML_DOTtSBML_DOT__peg_._1770 or 47715__SBML_DOTtSBML_DOT__peg_._2391 or 47715__SBML_DOTtSBML_DOT__peg_._322 or 47715__SBML_DOTtSBML_DOT__peg_._502) and 47715__SBML_DOTtSBML_DOT__peg_._320 | -
Mercury (Hg+2) ABC transporter | H2O [cytosol] + ATP [cytosol] + Hg2+ [cytosol] -> ADP [cytosol] + Phosphate [cytosol] + H+ [cytosol] + Hg2+ [extracellular] | several | - | 47715__SBML_DOTtSBML_DOT__peg_._2465 or 47715__SBML_DOTtSBML_DOT__peg_._600 | -
oligopeptide-transporting ATPase | H2O [cytosol] + ATP [cytosol] + Ala-Leu [extracellular] -> ADP [cytosol] + Phosphate [cytosol] + H+ [cytosol] + Ala-Leu [cytosol] | several | 3.6.3.23, 3.A.1.5.- | (47715__SBML_DOTtSBML_DOT__peg_._1606 or 47715__SBML_DOTtSBML_DOT__peg_._859 or 47715__SBML_DOTtSBML_DOT__peg_._973) or (47715__SBML_DOTtSBML_DOT__peg_._1604 or 47715__SBML_DOTtSBML_DOT__peg_._861 or 47715__SBML_DOTtSBML_DOT__peg_._970) or (47715__SBML_DOTtSBML_DOT__peg_._1607 or 47715__SBML_DOTtSBML_DOT__peg_._860 or 47715__SBML_DOTtSBML_DOT__peg_._972) or (47715__SBML_DOTtSBML_DOT__peg_._102 or 47715__SBML_DOTtSBML_DOT__peg_._1227 or 47715__SBML_DOTtSBML_DOT__peg_._1603 or 47715__SBML_DOTtSBML_DOT__peg_._2188 or 47715__SBML_DOTtSBML_DOT__peg_._2195 or 47715__SBML_DOTtSBML_DOT__peg_._863) | -
cysteate transport via ABC system | H2O [cytosol] + ATP [cytosol] + L-Cysteate [extracellular] -> ADP [cytosol] + Phosphate [cytosol] + H+ [cytosol] + L-Cysteate [cytosol] | several | - | 47715__SBML_DOTtSBML_DOT__peg_._1170 | -
oligopeptide-transporting ATPase | H2O [cytosol] + ATP [cytosol] + gly-asp-L [extracellular] -> ADP [cytosol] + Phosphate [cytosol] + H+ [cytosol] + gly-asp-L [cytosol] | several | 3.6.3.23 | (47715__SBML_DOTtSBML_DOT__peg_._1606 or 47715__SBML_DOTtSBML_DOT__peg_._859 or 47715__SBML_DOTtSBML_DOT__peg_._973) or (47715__SBML_DOTtSBML_DOT__peg_._1604 or 47715__SBML_DOTtSBML_DOT__peg_._861 or 47715__SBML_DOTtSBML_DOT__peg_._970) or (47715__SBML_DOTtSBML_DOT__peg_._1607 or 47715__SBML_DOTtSBML_DOT__peg_._860 or 47715__SBML_DOTtSBML_DOT__peg_._972) or (47715__SBML_DOTtSBML_DOT__peg_._102 or 47715__SBML_DOTtSBML_DOT__peg_._1227 or 47715__SBML_DOTtSBML_DOT__peg_._1603 or 47715__SBML_DOTtSBML_DOT__peg_._2188 or 47715__SBML_DOTtSBML_DOT__peg_._2195 or 47715__SBML_DOTtSBML_DOT__peg_._863) | -
MOPS transport via ABC system | H2O [cytosol] + ATP [cytosol] + MOPS [extracellular] -> ADP [cytosol] + Phosphate [cytosol] + H+ [cytosol] + MOPS [cytosol] | several | - | 47715__SBML_DOTtSBML_DOT__peg_._1170 | -
cytochrome oxidase bd (menaquinol-8: 2 protons) | 0.5 O2 [cytosol] + 2 H+ [cytosol] + Menaquinol 8 [cytosol] -> H2O [cytosol] + 2 H+ [extracellular] + Menaquinone 8 [cytosol] | several | - | (47715__SBML_DOTtSBML_DOT__peg_._1874 or 47715__SBML_DOTtSBML_DOT__peg_._1875 or 47715__SBML_DOTtSBML_DOT__peg_._2725) or (47715__SBML_DOTtSBML_DOT__peg_._1874 or 47715__SBML_DOTtSBML_DOT__peg_._1875 or 47715__SBML_DOTtSBML_DOT__peg_._2726) | -
Crotono-betaine ABC transport | H2O [cytosol] + ATP [cytosol] + crotonobetaine [extracellular] -> ADP [cytosol] + Phosphate [cytosol] + H+ [cytosol] + crotonobetaine [cytosol] | several | - | (47715__SBML_DOTtSBML_DOT__peg_._1105 or 47715__SBML_DOTtSBML_DOT__peg_._3025) and (47715__SBML_DOTtSBML_DOT__peg_._1106 or 47715__SBML_DOTtSBML_DOT__peg_._3025) and (47715__SBML_DOTtSBML_DOT__peg_._1107 or 47715__SBML_DOTtSBML_DOT__peg_._3024) | -
sulfoacetate transport via ABC system | H2O [cytosol] + ATP [cytosol] + Sulfoacetate [extracellular] -> ADP [cytosol] + Phosphate [cytosol] + H+ [cytosol] + Sulfoacetate [cytosol] | several | - | 47715__SBML_DOTtSBML_DOT__peg_._1170 | -
Dipeptide transport via ABC system (gly-pro-L) | H2O [cytosol] + ATP [cytosol] + gly-pro-L [extracellular] -> ADP [cytosol] + Phosphate [cytosol] + H+ [cytosol] + gly-pro-L [cytosol] | several | 3.A.1.5.- | (47715__SBML_DOTtSBML_DOT__peg_._1606 or 47715__SBML_DOTtSBML_DOT__peg_._859 or 47715__SBML_DOTtSBML_DOT__peg_._973) or (47715__SBML_DOTtSBML_DOT__peg_._1604 or 47715__SBML_DOTtSBML_DOT__peg_._861 or 47715__SBML_DOTtSBML_DOT__peg_._970) or (47715__SBML_DOTtSBML_DOT__peg_._1607 or 47715__SBML_DOTtSBML_DOT__peg_._860 or 47715__SBML_DOTtSBML_DOT__peg_._972) or (47715__SBML_DOTtSBML_DOT__peg_._102 or 47715__SBML_DOTtSBML_DOT__peg_._1227 or 47715__SBML_DOTtSBML_DOT__peg_._1603 or 47715__SBML_DOTtSBML_DOT__peg_._2188 or 47715__SBML_DOTtSBML_DOT__peg_._2195 or 47715__SBML_DOTtSBML_DOT__peg_._863) | -
maltohexaose transport via ABC system | H2O [cytosol] + ATP [cytosol] + Maltohexaose [extracellular] -> ADP [cytosol] + Phosphate [cytosol] + H+ [cytosol] + Maltohexaose [cytosol] | several | - | 47715__SBML_DOTtSBML_DOT__peg_._1459 | -
Gly-Leu ABC transporters | H2O [cytosol] + ATP [cytosol] + Gly-Leu [extracellular] -> ADP [cytosol] + Phosphate [cytosol] + H+ [cytosol] + Gly-Leu [cytosol] | several | 3.A.1.5.- | (47715__SBML_DOTtSBML_DOT__peg_._1606 or 47715__SBML_DOTtSBML_DOT__peg_._859 or 47715__SBML_DOTtSBML_DOT__peg_._973) or (47715__SBML_DOTtSBML_DOT__peg_._1604 or 47715__SBML_DOTtSBML_DOT__peg_._861 or 47715__SBML_DOTtSBML_DOT__peg_._970) or (47715__SBML_DOTtSBML_DOT__peg_._1607 or 47715__SBML_DOTtSBML_DOT__peg_._860 or 47715__SBML_DOTtSBML_DOT__peg_._972) or (47715__SBML_DOTtSBML_DOT__peg_._102 or 47715__SBML_DOTtSBML_DOT__peg_._1227 or 47715__SBML_DOTtSBML_DOT__peg_._1603 or 47715__SBML_DOTtSBML_DOT__peg_._2188 or 47715__SBML_DOTtSBML_DOT__peg_._2195 or 47715__SBML_DOTtSBML_DOT__peg_._863) | -
ABC-type manganese permease complex | H2O [cytosol] + ATP [cytosol] + Mn2+ [extracellular] -> ADP [cytosol] + Phosphate [cytosol] + Mn2+ [cytosol] + H+ [cytosol] | several | 3.6.3.35, 3.A.1.15.-, 7.2.2.c | 47715__SBML_DOTtSBML_DOT__peg_._1187 and 47715__SBML_DOTtSBML_DOT__peg_._1188 and 47715__SBML_DOTtSBML_DOT__peg_._1189 | -
O2 transport via diffusion | O2 [extracellular] <-> O2 [cytosol] | several | - | - | -
Dipeptide transport via ABC system (gly-glu) | H2O [cytosol] + ATP [cytosol] + gly-glu-L [extracellular] -> ADP [cytosol] + Phosphate [cytosol] + H+ [cytosol] + gly-glu-L [cytosol] | several | - | (47715__SBML_DOTtSBML_DOT__peg_._1606 or 47715__SBML_DOTtSBML_DOT__peg_._859 or 47715__SBML_DOTtSBML_DOT__peg_._973) or (47715__SBML_DOTtSBML_DOT__peg_._1604 or 47715__SBML_DOTtSBML_DOT__peg_._861 or 47715__SBML_DOTtSBML_DOT__peg_._970) or (47715__SBML_DOTtSBML_DOT__peg_._1607 or 47715__SBML_DOTtSBML_DOT__peg_._860 or 47715__SBML_DOTtSBML_DOT__peg_._972) or (47715__SBML_DOTtSBML_DOT__peg_._102 or 47715__SBML_DOTtSBML_DOT__peg_._1227 or 47715__SBML_DOTtSBML_DOT__peg_._1603 or 47715__SBML_DOTtSBML_DOT__peg_._2188 or 47715__SBML_DOTtSBML_DOT__peg_._2195 or 47715__SBML_DOTtSBML_DOT__peg_._863) | -
methanesulfonate transport via ABC system | H2O [cytosol] + ATP [cytosol] + methanesulfonate [extracellular] -> ADP [cytosol] + Phosphate [cytosol] + H+ [cytosol] + methanesulfonate [cytosol] | several | - | 47715__SBML_DOTtSBML_DOT__peg_._1170 | -
oligopeptide-transporting ATPase | H2O [cytosol] + ATP [cytosol] + Ala-Gln [extracellular] -> ADP [cytosol] + Phosphate [cytosol] + H+ [cytosol] + Ala-Gln [cytosol] | several | 3.6.3.23, 3.A.1.5.- | (47715__SBML_DOTtSBML_DOT__peg_._1606 or 47715__SBML_DOTtSBML_DOT__peg_._859 or 47715__SBML_DOTtSBML_DOT__peg_._973) or (47715__SBML_DOTtSBML_DOT__peg_._1604 or 47715__SBML_DOTtSBML_DOT__peg_._861 or 47715__SBML_DOTtSBML_DOT__peg_._970) or (47715__SBML_DOTtSBML_DOT__peg_._1607 or 47715__SBML_DOTtSBML_DOT__peg_._860 or 47715__SBML_DOTtSBML_DOT__peg_._972) or (47715__SBML_DOTtSBML_DOT__peg_._102 or 47715__SBML_DOTtSBML_DOT__peg_._1227 or 47715__SBML_DOTtSBML_DOT__peg_._1603 or 47715__SBML_DOTtSBML_DOT__peg_._2188 or 47715__SBML_DOTtSBML_DOT__peg_._2195 or 47715__SBML_DOTtSBML_DOT__peg_._863) | -
Uracil permease | H+ [extracellular] + Uracil [extracellular] <-> H+ [cytosol] + Uracil [cytosol] | several | 2.A.40.-.- | 47715__SBML_DOTtSBML_DOT__peg_._2364 | -
ATP phosphohydrolase (polar-amino-acid-importing) | H2O [cytosol] + ATP [cytosol] + L-Glutamine [extracellular] -> ADP [cytosol] + Phosphate [cytosol] + L-Glutamine [cytosol] + H+ [cytosol] | several | 3.6.3.21, 7.4.2.1 | 47715__SBML_DOTtSBML_DOT__peg_._2795 or 47715__SBML_DOTtSBML_DOT__peg_._2885 | -
Dipeptide transport via ABC system (met-ala) | H2O [cytosol] + ATP [cytosol] + met-L-ala-L [extracellular] -> ADP [cytosol] + Phosphate [cytosol] + H+ [cytosol] + met-L-ala-L [cytosol] | several | 3.A.1.5.- | (47715__SBML_DOTtSBML_DOT__peg_._1606 or 47715__SBML_DOTtSBML_DOT__peg_._859 or 47715__SBML_DOTtSBML_DOT__peg_._973) or (47715__SBML_DOTtSBML_DOT__peg_._1604 or 47715__SBML_DOTtSBML_DOT__peg_._861 or 47715__SBML_DOTtSBML_DOT__peg_._970) or (47715__SBML_DOTtSBML_DOT__peg_._1607 or 47715__SBML_DOTtSBML_DOT__peg_._860 or 47715__SBML_DOTtSBML_DOT__peg_._972) or (47715__SBML_DOTtSBML_DOT__peg_._102 or 47715__SBML_DOTtSBML_DOT__peg_._1227 or 47715__SBML_DOTtSBML_DOT__peg_._1603 or 47715__SBML_DOTtSBML_DOT__peg_._2188 or 47715__SBML_DOTtSBML_DOT__peg_._2195 or 47715__SBML_DOTtSBML_DOT__peg_._863) | -
Dipeptide transport via ABC system (gly-asn) | H2O [cytosol] + ATP [cytosol] + gly-asn-L [extracellular] -> ADP [cytosol] + Phosphate [cytosol] + H+ [cytosol] + gly-asn-L [cytosol] | several | 3.A.1.5.- | (47715__SBML_DOTtSBML_DOT__peg_._1606 or 47715__SBML_DOTtSBML_DOT__peg_._859 or 47715__SBML_DOTtSBML_DOT__peg_._973) or (47715__SBML_DOTtSBML_DOT__peg_._1604 or 47715__SBML_DOTtSBML_DOT__peg_._861 or 47715__SBML_DOTtSBML_DOT__peg_._970) or (47715__SBML_DOTtSBML_DOT__peg_._1607 or 47715__SBML_DOTtSBML_DOT__peg_._860 or 47715__SBML_DOTtSBML_DOT__peg_._972) or (47715__SBML_DOTtSBML_DOT__peg_._102 or 47715__SBML_DOTtSBML_DOT__peg_._1227 or 47715__SBML_DOTtSBML_DOT__peg_._1603 or 47715__SBML_DOTtSBML_DOT__peg_._2188 or 47715__SBML_DOTtSBML_DOT__peg_._2195 or 47715__SBML_DOTtSBML_DOT__peg_._863) | -
Potassium uptake | K+ [extracellular] <-> K+ [cytosol] | several | 1.A.1.-.- | 47715__SBML_DOTtSBML_DOT__peg_._1738 | -
oligopeptide-transporting ATPase | H2O [cytosol] + ATP [cytosol] + Ala-His [extracellular] -> ADP [cytosol] + Phosphate [cytosol] + H+ [cytosol] + Ala-His [cytosol] | several | 3.6.3.23, 3.A.1.5.- | (47715__SBML_DOTtSBML_DOT__peg_._1606 or 47715__SBML_DOTtSBML_DOT__peg_._859 or 47715__SBML_DOTtSBML_DOT__peg_._973) or (47715__SBML_DOTtSBML_DOT__peg_._1604 or 47715__SBML_DOTtSBML_DOT__peg_._861 or 47715__SBML_DOTtSBML_DOT__peg_._970) or (47715__SBML_DOTtSBML_DOT__peg_._1607 or 47715__SBML_DOTtSBML_DOT__peg_._860 or 47715__SBML_DOTtSBML_DOT__peg_._972) or (47715__SBML_DOTtSBML_DOT__peg_._102 or 47715__SBML_DOTtSBML_DOT__peg_._1227 or 47715__SBML_DOTtSBML_DOT__peg_._1603 or 47715__SBML_DOTtSBML_DOT__peg_._2188 or 47715__SBML_DOTtSBML_DOT__peg_._2195 or 47715__SBML_DOTtSBML_DOT__peg_._863) | -
thiamine transport via ABC system | H2O [cytosol] + ATP [cytosol] + Thiamin [extracellular] -> ADP [cytosol] + Phosphate [cytosol] + H+ [cytosol] + Thiamin [cytosol] | several | 7.6.2.p | 47715__SBML_DOTtSBML_DOT__peg_._111 and 47715__SBML_DOTtSBML_DOT__peg_._112 | -
Myo-inositol transporter 1 | H+ [extracellular] + L-Inositol [extracellular] <-> H+ [cytosol] + L-Inositol [cytosol] | several | - | 47715__SBML_DOTtSBML_DOT__peg_._1264 or 47715__SBML_DOTtSBML_DOT__peg_._2450 | -
CO2 transporter via diffusion | CO2 [extracellular] <-> CO2 [cytosol] | several | - | - | -
Menaquinone transport | Menaquinone 7 [extracellular] -> Menaquinone 7 [cytosol] | several | - | - | -
calcium transport in/out via proton antiporter | Ca2+ [extracellular] + H+ [cytosol] -> Ca2+ [cytosol] + H+ [extracellular] | several | 2.A.19.-.- | - | -
sulfate transport in via proton symport | Sulfate [extracellular] + H+ [extracellular] -> Sulfate [cytosol] + H+ [cytosol] | several | 2.A.53.-.- | - | -
folate transport via proton simport | H+ [extracellular] + Folate [extracellular] -> H+ [cytosol] + Folate [cytosol] | several | - | - | -
Pantothenate sodium symporter | PAN [extracellular] + Na+ [extracellular] -> PAN [cytosol] + Na+ [cytosol] | several | - | - | -
L-valine transport in via proton symport | H+ [extracellular] + L-Valine [extracellular] -> H+ [cytosol] + L-Valine [cytosol] | several | - | - | -
L-tryptophan transport in via proton symport | L-Tryptophan [extracellular] + H+ [extracellular] -> L-Tryptophan [cytosol] + H+ [cytosol] | several | 2.A.3.1.- | - | -
Branched chain amino acid:H+ symporter (Isoleucine) | H+ [extracellular] + L-Isoleucine [extracellular] -> H+ [cytosol] + L-Isoleucine [cytosol] | several | - | - | -
NMN permease | Nicotinamide ribonucleotide [extracellular] -> Nicotinamide ribonucleotide [cytosol] | several | - | - | -
Octadecanoate transport via proton symport | H+ [extracellular] + ocdca [extracellular] -> H+ [cytosol] + ocdca [cytosol] | several | - | - | -
Heme transport via ABC system | H2O [cytosol] + ATP [cytosol] + Heme [extracellular] -> ADP [cytosol] + Phosphate [cytosol] + Heme [cytosol] + H+ [cytosol] | several | - | - | -
ARGt2 | L-Arginine [extracellular] + H+ [extracellular] -> L-Arginine [cytosol] + H+ [cytosol] | several | - | - | -
chlorideion transport out via diffusion | Cl- [extracellular] -> Cl- [cytosol] | several | - | - | -
spermidine transport via ABC system | H2O [cytosol] + ATP [cytosol] + Spermidine [extracellular] -> ADP [cytosol] + Phosphate [cytosol] + H+ [cytosol] + Spermidine [cytosol] | several | 3.6.3.31 | - | -
Copper transport via ABC system | H2O [cytosol] + ATP [cytosol] + Cu2+ [extracellular] -> ADP [cytosol] + Phosphate [cytosol] + Cu2+ [cytosol] + H+ [cytosol] | several | - | 47715__SBML_DOTtSBML_DOT__peg_._2465 or 47715__SBML_DOTtSBML_DOT__peg_._600 | -
Copper-transporting ATPase | H2O [cytosol] + ATP [cytosol] + Cu2+ [cytosol] -> ADP [cytosol] + Phosphate [cytosol] + Cu2+ [extracellular] + H+ [cytosol] | several | 3.6.3.-, 3.6.3.4, 3.A.3.-.- | 47715__SBML_DOTtSBML_DOT__peg_._2465 or 47715__SBML_DOTtSBML_DOT__peg_._600 | -
Mg2+-importing ATPase | H2O [cytosol] + ATP [cytosol] + Mg [extracellular] -> ADP [cytosol] + Phosphate [cytosol] + H+ [cytosol] + Mg [cytosol] | several | 3.6.3.2, 7.2.2.m | - | -
magnesium transport in/out via permease (no H+) | Mg [cytosol] <-> Mg [extracellular] | several | 1.A.35.-.- | 47715__SBML_DOTtSBML_DOT__peg_._1512 or 47715__SBML_DOTtSBML_DOT__peg_._226 or 47715__SBML_DOTtSBML_DOT__peg_._2527 or 47715__SBML_DOTtSBML_DOT__peg_._2978 | -
monosaccharide-transporting ATPase | H2O [cytosol] + ATP [cytosol] + D-Ribose [extracellular] -> ADP [cytosol] + Phosphate [cytosol] + H+ [cytosol] + D-Ribose [cytosol] | several | 3.6.3.17 | 47715__SBML_DOTtSBML_DOT__peg_._123 and 47715__SBML_DOTtSBML_DOT__peg_._124 and 47715__SBML_DOTtSBML_DOT__peg_._125 | -
D-ribose transport out via ABC system | H2O [cytosol] + ATP [cytosol] + D-Ribose [cytosol] -> ADP [cytosol] + Phosphate [cytosol] + H+ [cytosol] + D-Ribose [extracellular] | several | 3.A.1.2.- | 47715__SBML_DOTtSBML_DOT__peg_._123 and 47715__SBML_DOTtSBML_DOT__peg_._124 and 47715__SBML_DOTtSBML_DOT__peg_._125 | -

Subsystem: Transport